Cardiolipin Biosynthesis CL(i-14:0/16:0/i-18:0/23:0) (SMP0687556)

Organism: Rattus norvegicus
Category: Metabolite Pathway / Metabolic
Propagated by homology from SMP0235838

Description:
Cardiolipin (CL) is an important component of the inner mitochondrial membrane where it constitutes about 20% of the total lipid composition. It is essential for the optimal function of numerous enzymes that are involved in mitochondrial energy metabolism (Wikipedia). Cardiolipin biosynthesis occurs mainly in the mitochondria, but there also exists an alternative synthesis route for CDP-diacylglycerol that takes place in the endoplasmic reticulum. This second route may supplement this pathway. All membrane-localized enzymes are coloured dark green in the image. First, dihydroxyacetone phosphate (or glycerone phosphate) from glycolysis is used by the cytosolic enzyme glycerol-3-phosphate dehydrogenase [NAD(+)] to synthesize sn-glycerol 3-phosphate. Second, the mitochondrial outer membrane enzyme glycerol-3-phosphate acyltransferase esterifies an acyl-group to the sn-1 position of sn-glycerol 3-phosphate to form 1-acyl-sn-glycerol 3-phosphate (lysophosphatidic acid or LPA). Third, the enzyme 1-acyl-sn-glycerol-3-phosphate acyltransferase converts LPA into phosphatidic acid (PA or 1,2-diacyl-sn-glycerol 3-phosphate) by esterifying an acyl-group to the sn-2 position of the glycerol backbone. PA is then transferred to the inner mitochondrial membrane to continue cardiolipin synthesis. Fourth, magnesium-dependent phosphatidate cytidylyltransferase catalyzes the conversion of PA into CDP-diacylglycerol. Fifth, CDP-diacylglycerol--glycerol-3-phosphate 3-phosphatidyltransferase synthesizes phosphatidylglycerophosphate (PGP). Sixth, phosphatidylglycerophosphatase and protein-tyrosine phosphatase dephosphorylates PGP to form phosphatidylglycerol (PG). Last, cardiolipin synthase catalyzes the synthesis of cardiolipin by transferring a phosphatidyl group from a second CDP-diacylglycerol to PG. It requires a divalent metal cation cofactor.

References:
PMID 15057822, PMID 22673903, PMID 15489334, PMID 15632090